# Cardiolipin Biosynthesis CL(20:5(5Z,8Z,11Z,14Z,17Z)/14:0/14:0/20:4(5Z,8Z,11Z,14Z)) (SMP0672700)

Organism: Rattus norvegicus
Category: Metabolite Pathway / Metabolic
Propagated by homology from SMP022936

## Summary
Cardiolipin (CL) is an important component of the inner mitochondrial membrane where it constitutes about 20% of the total lipid composition. It is essential for the optimal function of numerous enzymes that are involved in mitochondrial energy metabolism (Wikipedia). Cardiolipin biosynthesis occurs mainly in the mitochondria, but there also exists an alternative synthesis route for CDP-diacylglycerol that takes place in the endoplasmic reticulum. This second route may supplement this pathway. All membrane-localized enzymes are coloured dark green in the image. First, dihydroxyacetone phosphate (or glycerone phosphate) from glycolysis is used by the cytosolic enzyme glycerol-3-phosphate dehydrogenase [NAD(+)] to synthesize sn-glycerol 3-phosphate. Second, the mitochondrial outer membrane enzyme glycerol-3-phosphate acyltransferase esterifies an acyl-group to the sn-1 position of sn-glycerol 3-phosphate to form 1-acyl-sn-glycerol 3-phosphate (lysophosphatidic acid or LPA). Third, the enzyme 1-acyl-sn-glycerol-3-phosphate acyltransferase converts LPA into phosphatidic acid (PA or 1,2-diacyl-sn-glycerol 3-phosphate) by esterifying an acyl-group to the sn-2 position of the glycerol backbone. PA is then transferred to the inner mitochondrial membrane to continue cardiolipin synthesis. Fourth, magnesium-dependent phosphatidate cytidylyltransferase catalyzes the conversion of PA into CDP-diacylglycerol. Fifth, CDP-diacylglycerol--glycerol-3-phosphate 3-phosphatidyltransferase synthesizes phosphatidylglycerophosphate (PGP). Sixth, phosphatidylglycerophosphatase and protein-tyrosine phosphatase dephosphorylates PGP to form phosphatidylglycerol (PG). Last, cardiolipin synthase catalyzes the synthesis of cardiolipin by transferring a phosphatidyl group from a second CDP-diacylglycerol to PG. It requires a divalent metal cation cofactor.

## References
PMID 15057822, PMID 22673903, PMID 15489334, PMID 15632090